SRR9221913.asm1 (Gibbons-Lab/2021_microbiome_course_data): Polyprenyl Metabolism
Organism: an organism or community that the file does not name
6 reactions and 2 genes.
The model file names no subsystems; reactions are grouped by the subsystem or pathway that their identifiers have in BiGG, VMH, KEGG or MetaCyc, so a group may be only a fragment of its pathway.

- 2-C-methyl-D-erythritol 2,4-cyclodiphosphate + 2 Reduced ferredoxin → 2 Oxidized ferredoxin + H2O + Hmbpp c in the cytosol. HMEDS, encoded by k141_58_400.
- 2 H+ + Hmbpp c + NADH → H2O + Isopentenyl diphosphate + NAD+ in the cytosol. HMEDR, no gene assigned.
- Farnesyl diphosphate + 7 Isopentenyl diphosphate → All trans Decaprenyl diphosphate + 7 Diphosphate in the cytosol. Decaprenyl synthase (EC 2.5.1.91), encoded by k141_58_396.
- All trans Decaprenyl diphosphate + Isopentenyl diphosphate + H+ → Diphosphate + Undecaprenyl diphosphate in the cytosol. Undecaprenyl-diphosphate synthase, encoded by k141_58_396.
- Geranylgeranyl diphosphate + 7 Isopentenyl diphosphate + H+ → 7 Diphosphate + Undecaprenyl diphosphate in the cytosol. IPDPUDCT, encoded by k141_58_396.
- 2-C-methyl-D-erythritol 2,4-cyclodiphosphate + H+ → 1-hydroxy-2-methyl-2-(E)-butenyl 4-diphosphate + H2O in the cytosol. 2C-methyl-D-erythritol 2,4 cyclodiphosphate dehydratase, encoded by k141_58_400.